Glycine and Serine Metabolism in Escherichia coli str. K-12 substr. MG1655
Subsystem of m9-EX_ac_e3.33-deletion_CraContext_Model (extrevaro/e-merlin), a genome-scale metabolic model of Escherichia coli str. K-12 substr. MG1655. It holds 9 reactions and 12 genes.
The model file names no subsystems; reactions are grouped by the subsystem or pathway that their identifiers have in BiGG, VMH, KEGG or MetaCyc, so a group may be only a fragment of its pathway.

1. Glycerate kinase (GLYCK2), EC 2.7.1.165, 2.7.1.31
   ATP C10H12N5O13P3 + (R)-Glycerate => D-Glycerate 2-phosphate + ADP C10H12N5O10P2 + H+  (cytosol)
   Genes: garK [b3124]

2. Phosphoglycerate dehydrogenase (PGCD), EC 1.1.1.95
   3-Phospho-D-glycerate + Nicotinamide adenine dinucleotide => 3-Phosphohydroxypyruvate + H+ + Nicotinamide adenine dinucleotide - reduced  (cytosol)
   Genes: serA [b2913]

3. Phosphoserine transaminase (PSERT), EC 2.6.1.52
   3-Phosphohydroxypyruvate + L-Glutamate => 2-Oxoglutarate + O-Phospho-L-serine  (cytosol)
   Genes: serC [b0907]

4. Phosphoserine phosphatase (L-serine) (PSP_L), EC 3.1.3.3
   H2O + O-Phospho-L-serine => Phosphate + L-Serine  (cytosol)
   Genes: serB [b4388]

5. Glycine hydroxymethyltransferase, reversible (GHMT2r), EC 2.1.2.1
   L-Serine + 5,6,7,8-Tetrahydrofolate <=> Glycine + H2O + 5,10-Methylenetetrahydrofolate  (cytosol)
   Genes: glyA [b2551]

6. Glycine C-acetyltransferase (GLYAT), EC 2.3.1.29, 2.3.1.37
   Acetyl-CoA + Glycine <=> L-2-Amino-3-oxobutanoate + Coenzyme A  (cytosol)
   Genes: kbl [b3617]

7. L-serine deaminase (SERD_L), EC 4.3.1.15, 4.3.1.17, 4.3.1.19
   L-Serine => Ammonium + Pyruvate  (cytosol)
   Genes: sdaA [b1814] or sdaB [b2797] or tnaA [b3708] or tdcG [b4471]

8. Phospho-L-serine phosphatase (periplasmic) (PSP_Lpp), EC 3.1.3.3
   H2O + O-Phospho-L-serine => Phosphate + L-Serine  (periplasm)
   Genes: aphA [b4055]

9. L-threonine dehydrogenase (THRD), EC 1.1.1.103
   Nicotinamide adenine dinucleotide + L-Threonine => L-2-Amino-3-oxobutanoate + H+ + Nicotinamide adenine dinucleotide - reduced  (cytosol)
   Genes: tdh [b3616]

Genes: glyA, kbl, garK, serA, serC, serB, aphA, sdaA, sdaB, tnaA, tdcG, tdh